Tryptophan metabolism in Enterococcus hirae
Subsystem of 1354.501 (emmamglass/ProbioticsAndWomensHealth), a genome-scale metabolic model of Enterococcus hirae. It holds 4 reactions and 5 genes.
The model file names no subsystems; reactions are grouped by the subsystem or pathway that their identifiers have in BiGG, VMH, KEGG or MetaCyc, so a group may be only a fragment of its pathway.
Gene identifiers with a prefix, such as lagg:B0E33_10030, appear to be sequence matches in KEGG and can belong to other species.

1. Indole Acetamide Hydrolase (rxn38702_c), EC 3.5.1.4
   Indole-3-acetamide + H2O -> Indoleacetate + NH3  (cytosol)
   Genes: lagg:B0E33_10030 or ehr:EHR_11765

2. Hydorogen-peroxide:hydrogen-peroxide oxidoreductase (rxn11962_c), EC 1.11.1.21, 1.11.1.6
   2 3-Hydroxyanthranilate + 4 O2 -> 2 O2- + Cinnavalininate + 2 H2O2 + 2 H+  (cytosol)
   Genes: rsa:RSal33209_0845

3. Acetyl-CoA:aralkylamine N-acetyltransferase (rxn02084_c), EC 2.3.1.87
   Serotonin + Acetyl-CoA -> N-Acetylserotonin + CoA + H+  (cytosol)
   Genes: mhor:MSHOH_3193

4. 2-Aminomuconate Aminohydrolase (rxn02743_c), EC 3.5.99.5
   o-Aminomuconate + H2O -> NH3 + 4-Oxalocrotonate  (cytosol)
   Genes: syb:TZ53_02820